AGORA2 Escherichia coli DEC6A: Terpenoid backbone biosynthesis
Organism: Escherichia coli DEC6A
20 reactions and 16 genes.

reaction | equation | compartment | EC | gene rule | PMID
DXPS: 1-deoxy-D-xylulose 5-phosphate synthase | Glyceraldehyde 3-phosphate + H+ + Pyruvate -> CO2 + 1-deoxy-D-xylulose 5-phosphate | cytosol | 4.1.3.37 | 868160.3.558.peg | -
DXPRIr: 1-deoxy-D-xylulose reductoisomerase, reversible | 1-deoxy-D-xylulose 5-phosphate + H+ + NADPH <-> 2-C-methyl-D-erythritol 4-phosphate + NADP+ | cytosol | 1.1.1.267 | ECDEC6A_RS23640 or WP_000811923.1 | -
MEPCT: 2-C-methyl-D-erythritol 4-phosphate cytidylyltransferase | 2-C-methyl-D-erythritol 4-phosphate + CTP + H+ -> 4-(cytidine 5-diphospho)-2-C-methyl-D-erythritol + Diphosphate | cytosol | 2.7.7.60 | WP_000246138.1 or ECDEC6A_RS10080 | -
CDPMEK: 4-(cytidine 5-diphospho)-2-C-methyl-D-erythritol kinase | 4-(cytidine 5-diphospho)-2-C-methyl-D-erythritol + ATP -> 2-phospho-4-(cytidine 5-diphospho)-2-C-methyl-D-erythritol + ADP + H+ | cytosol | 2.7.1.148 | ECDEC6A_RS17995 | -
MECDPS: 2-C-methyl-D-erythritol 2,4-cyclodiphosphate synthase | 2-phospho-4-(cytidine 5-diphospho)-2-C-methyl-D-erythritol -> 2-C-methyl-D-erythritol 2,4-cyclodiphosphate + CMP | cytosol | 4.6.1.12 | ECDEC6A_RS10085 or WP_001219242.1 | -
MECDPDH2: 2C-methyl-D-erythritol 2,4 cyclodiphosphate dehydratase | 2-C-methyl-D-erythritol 2,4-cyclodiphosphate + NADH -> 1-hydroxy-2-methyl-2-(E)-butenyl 4-diphosphate + H2O + NAD+ | cytosol | 1.17.7.1 | ECDEC6A_RS11060 | -
DMPPS: 1-hydroxy-2-methyl-2-(E)-butenyl 4-diphosphate reductase (dmpp) | 1-hydroxy-2-methyl-2-(E)-butenyl 4-diphosphate + H+ + NADH -> Dimethylallyl diphosphate + H2O + NAD+ | cytosol | 1.17.1.2 | ECDEC6A_RS24330 or WP_001166395.1 | -
DMADPMAT: Dimethylallyl-diphosphate:aspulvinone-E dimethylallyltransferase | Aspulvinone E + 2 Dimethylallyl diphosphate <-> Aspulvinone H + 2 Diphosphate | cytosol | - | ECDEC6A_RS03360 | -
DMPPS2r: 4-hydroxy-3-methylbut-2-enyl diphosphate reductase (NADP), reversible | 1-hydroxy-2-methyl-2-(E)-butenyl 4-diphosphate + H+ + NADPH <-> Dimethylallyl diphosphate + H2O + NADP+ | cytosol | 1.17.1.2 | ECDEC6A_RS24330 or WP_001166395.1 | -
LCNGDMAT: dimethylallyl-diphosphate:leachianone-G 2-dimethylallyltransferase | Dimethylallyl diphosphate + Leachianone G <-> Diphosphate + Sophoraflavanone G | cytosol | - | ECDEC6A_RS02700 | -
NGNDMAT: dimethylallyl-diphosphate:naringenin 8-dimethylallyltransferase | Dimethylallyl diphosphate + Naringenin <-> Flavaprenin + Diphosphate | cytosol | - | ECDEC6A_RS03920 | -
IPDPS: 1-hydroxy-2-methyl-2-(E)-butenyl 4-diphosphate reductase (ipdp) | 1-hydroxy-2-methyl-2-(E)-butenyl 4-diphosphate + H+ + NADH -> H2O + Isopentenyl diphosphate + NAD+ | cytosol | 1.17.1.2 | WP_001166395.1 or ECDEC6A_RS24330 | -
GGTT: geranylgeranyltranstransferase | 2-trans,6-trans,10-trans-geranylgeranyl diphosphate(3-) + Isopentenyl diphosphate -> all-trans-Pentaprenyl diphosphate + Diphosphate | cytosol | 2.5.1.81 | ECDEC6A_RS07525 | -
PPTT: trans-pentaprenyltranstransferase | Isopentenyl diphosphate + all-trans-Pentaprenyl diphosphate -> all-trans-Hexaprenyl diphosphate + Diphosphate | cytosol | 2.5.1.90 | ECDEC6A_RS07525 | -
HEXTT: trans-hexaprenyltranstransferase | all-trans-Hexaprenyl diphosphate + Isopentenyl diphosphate -> all-trans-Heptaprenyl diphosphate + Diphosphate | cytosol | 2.5.1.30 | ECDEC6A_RS07525 | -
HETT: all-trans-Heptaprenyltransferase | all-trans-Heptaprenyl diphosphate + Isopentenyl diphosphate -> all-trans-Octaprenyl diphosphate + Diphosphate | cytosol | 2.5.1.90 | ECDEC6A_RS07525 | -
PREN: prenyl transferase | Farnesyl diphosphate + 4 Isopentenyl diphosphate -> all-trans-Heptaprenyl diphosphate + 4 Diphosphate | cytosol | 2.5.1.30 | - | -
IPDPS2: isopentenyl-diphosphateNAD(P)+ oxidoreductase | 1-hydroxy-2-methyl-2-(E)-butenyl 4-diphosphate + H+ + NADPH -> H2O + Isopentenyl diphosphate + NADP+ | cytosol | 1.17.1.2 | ECDEC6A_RS24330 or WP_001166395.1 | -
PCYSOR: S-prenyl-L-cysteine:oxygen oxidoreductase | H2O + O2 + Prenyl-L-cysteine -> L-cysteine + Hydrogen peroxide + Prenal | cytosol | - | WP_001295196.1 | -
SDPNPT: solanesyl-diphosphate:4-hydroxybenzoate nonaprenyltransferase | 4-hydroxybenzoate + all-trans-Nonaprenyl diphosphate; solanesyl diphosphate <-> Nonaprenyl-4-hydroxybenzoate + Diphosphate | cytosol | - | ECDEC6A_RS03360 | -